Lactobacillus zymae DSM 19395 (Tjmoutinho/Lactobacillus): Exchange and demand reactions
Organism: Levilactobacillus zymae DSM 19395
102 reactions.

Boundary reactions, extracellular, both ways: H+; L-methionine R-oxide; Pb; Glycine; L-alanylglycine; ala-L-Thr-L; ala-L-glu-L; Salicin; Cd2+; GLUM; D-Fructose; H2O; Cu2+; L-Arabinose; D-Mannitol; Cys-Gly; GLCN; NH3; Ni2+; Fe2+; Maltose; Nicotinamide ribonucleotide; Glycerol; Gly-Met; Phosphate; L-Methionine; Choline sulfate; Zn2+; Choline; ala-L-asp-L; D-Glucose; Sucrose; Dulcose; Gly-Phe; D-Serine; L-Serine; Xylose; D-Methionine; L-Aspartate; N-Acetyl-D-glucosamine; Butyro-betaine; Gly-Cys; Ursin; XAN; Gly-Gln; Allantoin; Riboflavin; Sorbitol; D-Alanine; Galactose; Cytosine; Mg; L-Malate; Na+; D-Mannose; Thiamin; L-Lysine; BET; Gly-Tyr; fe3; Mn2+; Co2+; ARSENOBETAINE; L-Methionine S-oxide; 2-Oxoglutarate; Hg2+; Ala-Leu; gly-asp-L; Citrate; Succinate; TRHL; L-Glutamate; HYXN; crotonobetaine; gly-pro-L; Gly-Leu; O2; gly-glu-L; Ala-Gln; Uracil; L-Glutamine; met-L-ala-L; gly-asn-L; K+; Ala-His; CO2; Ca2+; L-Isoleucine; Folate; L-Arginine; Heme; L-Tryptophan; Sulfate; L-Valine; Putrescine; Spermidine; 4-Hydroxybenzoate; Menaquinone 7; PAN; ocdca; Cl-.

Boundary reactions, cytosol, both ways: Biomass.